Gut microbiome atlas model msp_0567: Selenocompound metabolism
Organism: Firmicutes bacterium CAG:475 (metagenomic species pangenome msp_0567)
3 reactions.
The model file names no subsystems; reactions are grouped by the subsystem or pathway that their identifiers have in BiGG, VMH, KEGG or MetaCyc, so a group may be only a fragment of its pathway.

reaction | equation | compartment | EC | gene rule | PMID
rxn03263: Selenomethionine methanethiol-lyase (deaminating) | H2O + Selenomethionine <=> NH3 + 2-Oxobutyrate + Methaneselenol | cytosol | 4.4.1.11 | - | -
rxn03373: ATP:sulfate adenylyltransferase | ATP + Selenate <=> PPi + Adenylylselenate | cytosol | 2.7.7.4 | - | -
rxn11571: Hydrogen selenide:NADP+ oxidoreductase | 3 NADPH + 3 H+ + Selenite => 3 H2O + 3 NADP + Selenide | cytosol | 1.8.1.- | - | -